Pathway: Biosynthesis of amino acids - Chlamydia trachomatis Ia/SotonIa3
KEGG pathway ctrj01230
Organism: Chlamydia trachomatis Ia/SotonIa3 (Prokaryotes > Bacteria > Chlamydiota > Chlamydia)
The steps and any description are KEGG's general ones. This genome's genes are matched to them by orthology.
Class: Pathway map

This map presents a modular architecture of the biosynthesis pathways of twenty amino acids, which may be viewed as consisting of the core part and its extensions. The core part is the KEGG module for conversion of three-carbon compounds from glyceraldehyde-3P to pyruvate, together with the pathways around serine and glycine. This KEGG module is the most conserved one in the KEGG MODULE database and is found in almost all the completely sequenced genomes. The extensions are the pathways containing the reaction modules RM001, RM033, RM032, and RM002 for biosynthesis of branched-chain amino acids (left) and basic amino acids (bottom), and the pathways for biosynthesis of histidine and aromatic amino acids (top right). It is interesting to note that the so-called essential amino acids that cannot be synthesized in human and other organisms generally appear in these extensions. Furthermore, the bottom extension of basic amino acids appears to be most divergent containing multiple pathways for lysine biosynthesis and multiple gene sets for arginine biosynthesis.

## Shikimate pathway, phosphoenolpyruvate + erythrose-4P => chorismate (module M00022, complete in this genome)
1. Phosphoenolpyruvate + D-Erythrose 4-phosphate => 2-Dehydro-3-deoxy-D-arabino-heptonate 7-phosphate. Phosphoenolpyruvate + D-Erythrose 4-phosphate + H2O <=> 2-Dehydro-3-deoxy-D-arabino-heptonate 7-phosphate + Orthophosphate (R01826, EC 2.5.1.54). Catalysed by 3-deoxy-7-phosphoheptulonate synthase: SOTONIA3_00402.
2. 2-Dehydro-3-deoxy-D-arabino-heptonate 7-phosphate => 3-Dehydroquinate. 2-Dehydro-3-deoxy-D-arabino-heptonate 7-phosphate <=> 3-Dehydroquinate + Orthophosphate (R03083, EC 4.2.3.4). Catalysed by 3-dehydroquinate synthase: SOTONIA3_00389.
3. 3-Dehydroquinate => 3-Dehydroshikimate. 3-Dehydroquinate <=> 3-Dehydroshikimate + H2O (R03084, EC 4.2.1.10). Catalysed by 3-dehydroquinate dehydratase / shikimate dehydrogenase: SOTONIA3_00390.
4. 3-Dehydroshikimate => Shikimate. Shikimate + NADP+ <=> 3-Dehydroshikimate + NADPH + H+ (R02413, EC 1.1.1.25). Catalysed by 3-dehydroquinate dehydratase / shikimate dehydrogenase: SOTONIA3_00390.
5. Shikimate => Shikimate 3-phosphate. ATP + Shikimate <=> ADP + Shikimate 3-phosphate (R02412, EC 2.7.1.71). Catalysed by shikimate kinase: SOTONIA3_00387.
6. Shikimate 3-phosphate => 5-O-(1-Carboxyvinyl)-3-phosphoshikimate. Phosphoenolpyruvate + Shikimate 3-phosphate <=> Orthophosphate + 5-O-(1-Carboxyvinyl)-3-phosphoshikimate (R03460, EC 2.5.1.19). Catalysed by 3-phosphoshikimate 1-carboxyvinyltransferase: SOTONIA3_00386.
7. 5-O-(1-Carboxyvinyl)-3-phosphoshikimate => Chorismate. 5-O-(1-Carboxyvinyl)-3-phosphoshikimate <=> Chorismate + Orthophosphate (R01714, EC 4.2.3.5). Catalysed by chorismate synthase: SOTONIA3_00388.

## Glycolysis, core module involving three-carbon compounds (module M00002, complete in this genome)
1. Glycerone phosphate <=> D-Glyceraldehyde 3-phosphate. D-Glyceraldehyde 3-phosphate <=> Glycerone phosphate (R01015, EC 5.3.1.1). Catalysed by triosephosphate isomerase (TIM): SOTONIA3_00344.
2. D-Glyceraldehyde 3-phosphate <=> 3-Phospho-D-glyceroyl phosphate. D-Glyceraldehyde 3-phosphate + Orthophosphate + NAD+ <=> 3-Phospho-D-glyceroyl phosphate + NADH + H+ (R01061, EC 1.2.1.12). Catalysed by glyceraldehyde 3-phosphate dehydrogenase (phosphorylating): SOTONIA3_00539.
3. 3-Phospho-D-glyceroyl phosphate <=> 3-Phospho-D-glycerate. ATP + 3-Phospho-D-glycerate <=> ADP + 3-Phospho-D-glyceroyl phosphate (R01512, EC 2.7.2.3). Catalysed by phosphoglycerate kinase: SOTONIA3_00740.
4. 3-Phospho-D-glycerate <=> 2-Phospho-D-glycerate. 2-Phospho-D-glycerate <=> 3-Phospho-D-glycerate (R01518, EC 5.4.2.11). Catalysed by 2,3-bisphosphoglycerate-dependent phosphoglycerate mutase: SOTONIA3_00770.
5. 2-Phospho-D-glycerate <=> Phosphoenolpyruvate. 2-Phospho-D-glycerate <=> Phosphoenolpyruvate + H2O (R00658, EC 4.2.1.11). Catalysed by enolase 1/2/3: SOTONIA3_00623.
6. Phosphoenolpyruvate => Pyruvate. ATP + Pyruvate <=> ADP + Phosphoenolpyruvate (R00200, EC 2.7.1.40). Catalysed by pyruvate kinase: SOTONIA3_00349.

## Pentose phosphate pathway, non-oxidative phase, fructose-6P => ribose-5P (module M00007, complete in this genome)
1. D-Fructose 6-phosphate + D-Glyceraldehyde 3-phosphate <=> D-Erythrose 4-phosphate + D-Xylulose 5-phosphate (R01067, EC 2.2.1.1). Catalysed by transketolase: SOTONIA3_00805.
2. D-Erythrose 4-phosphate + D-Fructose 6-phosphate <=> Sedoheptulose 7-phosphate + D-Glyceraldehyde 3-phosphate. Sedoheptulose 7-phosphate + D-Glyceraldehyde 3-phosphate <=> D-Erythrose 4-phosphate + D-Fructose 6-phosphate (R08575, EC 2.2.1.2). Catalysed by transaldolase: SOTONIA3_00324.
3. Sedoheptulose 7-phosphate + D-Glyceraldehyde 3-phosphate <=> D-Ribose 5-phosphate + D-Xylulose 5-phosphate (R01641, EC 2.2.1.1). Catalysed by transketolase: SOTONIA3_00805.
4. D-Xylulose 5-phosphate <=> D-Ribulose 5-phosphate. D-Ribulose 5-phosphate <=> D-Xylulose 5-phosphate (R01529, EC 5.1.3.1). Catalysed by ribulose-phosphate 3-epimerase: SOTONIA3_00123.
5. D-Ribulose 5-phosphate <=> D-Ribose 5-phosphate. D-Ribose 5-phosphate <=> D-Ribulose 5-phosphate (R01056, EC 5.3.1.6). Catalysed by ribose 5-phosphate isomerase A: SOTONIA3_00222.

## Lysine biosynthesis, DAP aminotransferase pathway, aspartate => lysine (module M00527, partly present)
1. L-Aspartate => 4-Phospho-L-aspartate. ATP + L-Aspartate <=> ADP + 4-Phospho-L-aspartate (R00480, EC 2.7.2.4). Catalysed by aspartate kinase: SOTONIA3_00382.
2. 4-Phospho-L-aspartate => L-Aspartate 4-semialdehyde. L-Aspartate 4-semialdehyde + Orthophosphate + NADP+ <=> 4-Phospho-L-aspartate + NADPH + H+ (R02291, EC 1.2.1.11). Catalysed by aspartate-semialdehyde dehydrogenase: SOTONIA3_00383.
3. L-Aspartate 4-semialdehyde => (2S,4S)-4-Hydroxy-2,3,4,5-tetrahydrodipicolinate. L-Aspartate 4-semialdehyde + Pyruvate <=> (2S,4S)-4-Hydroxy-2,3,4,5-tetrahydrodipicolinate + H2O (R10147, EC 4.3.3.7). Catalysed by 4-hydroxy-tetrahydrodipicolinate synthase: SOTONIA3_00381.
4. (2S,4S)-4-Hydroxy-2,3,4,5-tetrahydrodipicolinate => 2,3,4,5-Tetrahydrodipicolinate. 2,3,4,5-Tetrahydrodipicolinate + NAD+ + H2O <=> (2S,4S)-4-Hydroxy-2,3,4,5-tetrahydrodipicolinate + NADH + H+ (R04198, EC 1.17.1.8). Catalysed by 4-hydroxy-tetrahydrodipicolinate reductase: SOTONIA3_00384. Alternatively: 2,3,4,5-Tetrahydrodipicolinate + NADP+ + H2O <=> (2S,4S)-4-Hydroxy-2,3,4,5-tetrahydrodipicolinate + NADPH + H+ (R04199, EC 1.17.1.8). Catalysed by 4-hydroxy-tetrahydrodipicolinate reductase: SOTONIA3_00384.
5. 2,3,4,5-Tetrahydrodipicolinate => LL-2,6-Diaminoheptanedioate. LL-2,6-Diaminoheptanedioate + 2-Oxoglutarate <=> 2,3,4,5-Tetrahydrodipicolinate + L-Glutamate + H2O (R07613, EC 2.6.1.83). Catalysed by LL-diaminopimelate aminotransferase: SOTONIA3_00411.
6. LL-2,6-Diaminoheptanedioate <=> meso-2,6-Diaminoheptanedioate (R02735, EC 5.1.1.7). Catalysed by diaminopimelate epimerase: SOTONIA3_00456.
7. meso-2,6-Diaminoheptanedioate => L-Lysine. Reaction R00451. No gene is listed for this step.

## Further reactions
  Indoleglycerol phosphate => L-Tryptophan. L-Serine + Indoleglycerol phosphate <=> L-Tryptophan + D-Glyceraldehyde 3-phosphate + H2O (R02722, EC 4.2.1.20). Catalysed by tryptophan synthase alpha chain: SOTONIA3_00175; tryptophan synthase beta chain: SOTONIA3_00174.
  D-Fructose 6-phosphate <=> D-Fructose 1,6-bisphosphate. ATP + D-Fructose 6-phosphate <=> ADP + D-Fructose 1,6-bisphosphate (R00756, EC 2.7.1.11). Catalysed by 6-phosphofructokinase 1: SOTONIA3_00212.
  D-Fructose 1,6-bisphosphate <=> D-Glyceraldehyde 3-phosphate. D-Fructose 1,6-bisphosphate <=> Glycerone phosphate + D-Glyceraldehyde 3-phosphate (R01068, EC 4.1.2.13). Catalysed by fructose-bisphosphate aldolase, class I: SOTONIA3_00224.
  Phenylpyruvate => L-Phenylalanine. L-Phenylalanine + 2-Oxoglutarate <=> Phenylpyruvate + L-Glutamate (R00694, EC 2.6.1.1). Catalysed by aspartate aminotransferase: SOTONIA3_00678.
  3-(4-Hydroxyphenyl)pyruvate => L-Tyrosine. L-Tyrosine + 2-Oxoglutarate <=> 3-(4-Hydroxyphenyl)pyruvate + L-Glutamate (R00734, EC 2.6.1.1). Catalysed by aspartate aminotransferase: SOTONIA3_00678.
  L-Aspartate <=> Oxaloacetate. L-Aspartate + 2-Oxoglutarate <=> Oxaloacetate + L-Glutamate (R00355, EC 2.6.1.1). Catalysed by aspartate aminotransferase: SOTONIA3_00678.
  Glycine <=> L-Serine. 5,10-Methylenetetrahydrofolate + Glycine + H2O <=> Tetrahydrofolate + L-Serine (R00945, EC 2.1.2.1). Catalysed by glycine hydroxymethyltransferase: SOTONIA3_00458.

## Modules complete in this genome
  Shikimate pathway, phosphoenolpyruvate + erythrose-4P => chorismate (M00022)
  Glycolysis, core module involving three-carbon compounds (M00002)
  Pentose phosphate pathway, non-oxidative phase, fructose-6P => ribose-5P (M00007)
